AGORA2 Cutibacterium acnes HL002PA3: Miscellaneous
Organism: Cutibacterium acnes HL002PA3
13 reactions and 20 genes.

1. Amide hydrolase
   Amide + H2O ⇌ R total + Ammonium  (cytosol)
   Genes: WP_002537601.1

2. cyclic 2,3-diphosphoglycerate synthase
   2,3-bisphosphonato-D-glycerate(5-) + ATP + H+ ⇌ ADP + Cyclic 2,3-bisphospho-D-glycerate + phosphate  (cytosol)
   Genes: WP_002518734.1 or HMPREF9615_RS05450

3. D-Glyceraldehyde 3-phosphate phosphatase
   L-arginine + Glyceraldehyde 3-phosphate ⇌ H+ + L-N2-(2-Carboxyethyl)arginine + phosphate  (cytosol)
   Genes: WP_002516796.1 or HMPREF9615_RS03680

4. Carboxylic Acid Dissociation, EC 4.2.1.1
   CO2 + H2O ⇌ H+ + Bicarbonate  (cytosol)
   Genes: WP_002519738.1 or WP_002529909.1

5. Peptidylproline Cis-Trans-Isomerase, EC 5.2.1.8
   Peptidylproline-(Omega=0) ⇌ Peptidylproline-(Omega=180)  (cytosol)
   Genes: WP_002524421.1

6. alcohol:NAD+ oxidoreductase
   2-Hydroxymethylnaphthalene + NAD+ ⇌ 2-Naphthaldehyde + H+ + NADH  (cytosol)
   Genes: HMPREF9615_RS10015 or HMPREF9615_RS02935 or HMPREF9615_RS07050 or WP_002529727.1 or WP_002515577.1 or HMPREF9615_RS04555

7. alcohol:NAD+ oxidoreductase
   1-Hydroxymethylnaphthalene + NAD+ ⇌ 1-Naphthaldehyde + H+ + NADH  (cytosol)
   Genes: WP_002529727.1 or HMPREF9615_RS04555 or WP_002515577.1 or HMPREF9615_RS02935 or HMPREF9615_RS10015 or HMPREF9615_RS07050

8. NAD+:peptide-diphthamide N-(ADP-D-ribosyl)transferase
   NAD+ + Peptide diphthamide ⇌ H+ + Nicotinamide + Peptide N-(ADP-D-ribosyl)diphthamide  (cytosol)
   Genes: HMPREF9615_RS04335 or WP_002516498.1

9. primary_alcohol:NAD+ oxidoreductase
   Primary alcohol + NAD+ ⇌ Aldehyde + H+ + NADH  (cytosol)
   Genes: HMPREF9615_RS04555 or WP_002515577.1 or WP_002529727.1 or HMPREF9615_RS07050 or HMPREF9615_RS10015 or HMPREF9615_RS02935

10. [Acetyl-CoA carboxylase] phosphate phosphohydrolase
   [Acetyl-CoA carboxylase] phosphate + H2O ⇌ [Acetyl-CoA carboxylase] + H+ + phosphate  (cytosol)
   Genes: WP_002514537.1

11. Peroxidase (Multiple Substrates), EC 1.11.1.21, 1.11.1.6, 1.11.1.7
   Hydrogen peroxide + methanol → formaldehyde + 2 H2O  (cytosol)
   Genes: HMPREF9615_RS06680 or WP_002515777.1

12. Secondary_alcohol:NAD+ oxidoreductase
   Secondary alcohol + NAD+ ⇌ H+ + Ketone + NADH  (cytosol)
   Genes: HMPREF9615_RS04555 or WP_002515577.1 or WP_002529727.1 or HMPREF9615_RS07050 or HMPREF9615_RS02935 or HMPREF9615_RS10015

13. S-Adenosyl-L-methionine:tRNA-uridine 3-(3-amino-3-carboxypropyl)transferase
   tRNA-Uridine + S-Adenosyl-L-methionine ⇌ 5-Methylthioadenosine + 5 H+ + tRNA 3-(3-amino-3-carboxypropyl)-uridine  (cytosol)
   Genes: HMPREF9615_RS01345